One subsystem of iMM904 (cselig/COBRApy_tools), a genome-scale metabolic model of Saccharomyces cerevisiae S288C: 49 reactions and 32 genes.

1. C s24 sterol reductase endoplamic reticular, EC 1.3.1.71
   Ergosta 5 7 22 24 28 tetraen 3beta ol + H + Nicotinamide adenine dinucleotide phosphate reduced -> Ergosterol + NADP+  (endoplasmic_Reticulum)
   Genes: ERG4

2. episterol ester hydrolase yeast specific extracellular
   0.01 episterol ester yeast specific + H2O -> 0.01 episterol + H + 0.02 Hexadecanoate n C160 + 0.655 Hexadecenoate n C161 + 0.01 hexacosanoate n C260 + 0.03 octadecanoate n C180 + 0.27 octadecenoate n C181 + 0.015 tetradecanoate n C140  (extra_organism)
   Genes: YEH2

3. ergosterol ester hydrolase yeast specific extracellular
   0.01 ergosterol ester yeast specific + H2O -> 0.01 Ergosterol + H + 0.02 Hexadecanoate n C160 + 0.655 Hexadecenoate n C161 + 0.01 hexacosanoate n C260 + 0.03 octadecanoate n C180 + 0.27 octadecenoate n C181 + 0.015 tetradecanoate n C140  (extra_organism)
   Genes: YEH2

4. fecosterol ester hydrolase yeast specific extracellular
   0.01 fecosterol ester yeast specific + H2O -> 0.01 fecosterol + H + 0.02 Hexadecanoate n C160 + 0.655 Hexadecenoate n C161 + 0.01 hexacosanoate n C260 + 0.03 octadecanoate n C180 + 0.27 octadecenoate n C181 + 0.015 tetradecanoate n C140  (extra_organism)
   Genes: YEH2

5. Hydroxymethylglutaryl CoA reductase, EC 1.1.1.34
   CoA + R Mevalonate + 2 NADP+ <-> 2 H + Hydroxymethylglutaryl CoA + 2 Nicotinamide adenine dinucleotide phosphate reduced  (cytosol)
   Genes: HMG2 or HMG1

6. Hydroxymethylglutaryl CoA synthase, EC 4.1.3.5
   CoA + H + Hydroxymethylglutaryl CoA <-> Acetoacetyl CoA + Acetyl CoA + H2O  (cytosol)
   Genes: ERG13

7. Hydroxymethylglutaryl CoA synthase mitochondrial, EC 4.1.3.5
   CoA + H + Hydroxymethylglutaryl CoA <-> Acetoacetyl CoA + Acetyl CoA + H2O  (mitochondria)
   Genes: ERG13

8. lanosterol ester hydrolase yeast specific extracellular
   H2O + 0.01 lanosterol ester yeast specific -> H + 0.02 Hexadecanoate n C160 + 0.655 Hexadecenoate n C161 + 0.01 hexacosanoate n C260 + 0.01 Lanosterol + 0.03 octadecanoate n C180 + 0.27 octadecenoate n C181 + 0.015 tetradecanoate n C140  (extra_organism)
   Genes: YEH2

9. lanosterol synthase, EC 5.4.99.7
   S Squalene 2 3 epoxide -> Lanosterol  (cytosol)
   Genes: ERG7

10. Acyl CoAlanosterol acyltransferase yeast specific
   0.655 Hexadecenoyl CoA n C161CoA + 0.01 Hexacosanoyl CoA n C260CoA + 0.01 Lanosterol + 0.27 Octadecenoyl CoA n C181CoA + 0.02 Palmitoyl CoA n C160CoA + 0.03 Stearoyl CoA n C180CoA + 0.015 Tetradecanoyl CoA n C140CoA -> CoA + 0.01 lanosterol ester yeast specific  (cytosol)
   Genes: ARE1

11. lanosterol ester hydrolase yeast specific
   H2O + 0.01 lanosterol ester yeast specific -> H + 0.02 Hexadecanoate n C160 + 0.655 Hexadecenoate n C161 + 0.01 hexacosanoate n C260 + 0.01 Lanosterol + 0.03 octadecanoate n C180 + 0.27 octadecenoate n C181 + 0.015 tetradecanoate n C140  (cytosol)
   Genes: TGL1 or YEH1

12. cytochrome P450 lanosterol 14 alpha demethylase NADP, EC 1.14.14.1
   2 H + Lanosterol + 3 Nicotinamide adenine dinucleotide phosphate reduced + 3 O2 -> 4 4 dimethylcholesta 8 14 24 trienol + Formate + 4 H2O + 3 NADP+  (cytosol)
   Genes: ERG11 and NCP1

13. C 14 sterol reductase
   4 4 dimethylcholesta 8 14 24 trienol + H + Nicotinamide adenine dinucleotide phosphate reduced -> 4 4 dimethylzymosterol + NADP+  (cytosol)
   Genes: ERG24

14. C 4 sterol methyl oxidase 4 4 dimethylzymosterol
   4 4 dimethylzymosterol + 3 H + 3 Nicotinamide adenine dinucleotide phosphate reduced + 3 O2 -> 4 Methylzymosterol intermediate 1 + 4 H2O + 3 NADP+  (cytosol)
   Genes: ERG25

15. C 3 sterol dehydrogenase 4 methylzymosterol, EC 5.3.3.1
   4 Methylzymosterol intermediate 1 + NAD+ -> 4 Methylzymosterol intermediate 2 + CO2 + H + Nicotinamide adenine dinucleotide reduced  (cytosol)
   Genes: ERG26

16. C 3 sterol keto reductase 4 methylzymosterol, EC 1.1.1.270
   4 Methylzymosterol intermediate 2 + H + Nicotinamide adenine dinucleotide phosphate reduced -> 4 methylzymosterol + NADP+  (cytosol)
   Genes: ERG27

17. C 4 sterol methyl oxidase 4 methylzymosterol
   4 methylzymosterol + 3 H + 3 Nicotinamide adenine dinucleotide phosphate reduced + 3 O2 -> 4 H2O + 3 NADP+ + zymosterol intermediate 1  (cytosol)
   Genes: ERG25

18. C 3 sterol dehydrogenase zymosterol, EC 5.3.3.1
   NAD+ + zymosterol intermediate 1 -> CO2 + H + Nicotinamide adenine dinucleotide reduced + zymosterol intermediate 2  (cytosol)
   Genes: ERG26

19. C 3 sterol keto reductase zymosterol
   H + Nicotinamide adenine dinucleotide phosphate reduced + zymosterol intermediate 2 -> NADP+ + zymosterol  (cytosol)
   Genes: ERG27

20. cholestenol delta isomerase lumped reaction, EC 5.3.3.5
   S Adenosyl L methionine + O2 + zymosterol -> S Adenosyl L homocysteine + Ergosta 5 7 22 24 28 tetraen 3beta ol + H + 2 H2O  (cytosol)

21. S adenosyl methionine delta 24 sterol c methyltransferase, EC 2.1.1.41
   S Adenosyl L methionine + zymosterol -> S Adenosyl L homocysteine + fecosterol + H  (cytosol)
   Genes: ERG6

22. C 8 sterol isomerase
   fecosterol -> episterol  (cytosol)
   Genes: ERG2

23. C 5 sterol desaturase
   episterol + H + Nicotinamide adenine dinucleotide phosphate reduced + O2 -> ergosta 5 7 24 28 trienol + 2 H2O + NADP+  (cytosol)
   Genes: ERG3

24. C 22 sterol desaturase NADP
   ergosta 5 7 24 28 trienol + H + Nicotinamide adenine dinucleotide phosphate reduced + O2 -> Ergosta 5 7 22 24 28 tetraen 3beta ol + 2 H2O + NADP+  (cytosol)
   Genes: ERG5 and NCP1

25. C 22 sterol desaturase NAD
   ergosta 5 7 24 28 trienol + H + Nicotinamide adenine dinucleotide reduced + O2 -> Ergosta 5 7 22 24 28 tetraen 3beta ol + 2 H2O + NAD+  (cytosol)
   Genes: (CBR1 and CYB5 and ERG5) or (CYB5 and ERG5 and MCR1)

26. Acyl CoAepisterol acyltransferase yeast specific
   0.01 episterol + 0.655 Hexadecenoyl CoA n C161CoA + 0.01 Hexacosanoyl CoA n C260CoA + 0.27 Octadecenoyl CoA n C181CoA + 0.02 Palmitoyl CoA n C160CoA + 0.03 Stearoyl CoA n C180CoA + 0.015 Tetradecanoyl CoA n C140CoA -> CoA + 0.01 episterol ester yeast specific  (cytosol)
   Genes: ARE1

27. episterol ester hydrolase yeast specific
   0.01 episterol ester yeast specific + H2O -> 0.01 episterol + H + 0.02 Hexadecanoate n C160 + 0.655 Hexadecenoate n C161 + 0.01 hexacosanoate n C260 + 0.03 octadecanoate n C180 + 0.27 octadecenoate n C181 + 0.015 tetradecanoate n C140  (cytosol)
   Genes: YEH1 or TGL1

28. Acyl CoAfecosterol acyltransferase yeast specific
   0.01 fecosterol + 0.655 Hexadecenoyl CoA n C161CoA + 0.01 Hexacosanoyl CoA n C260CoA + 0.27 Octadecenoyl CoA n C181CoA + 0.02 Palmitoyl CoA n C160CoA + 0.03 Stearoyl CoA n C180CoA + 0.015 Tetradecanoyl CoA n C140CoA -> CoA + 0.01 fecosterol ester yeast specific  (cytosol)
   Genes: ARE1

29. fecosterol ester hydrolase yeast specific
   0.01 fecosterol ester yeast specific + H2O -> 0.01 fecosterol + H + 0.02 Hexadecanoate n C160 + 0.655 Hexadecenoate n C161 + 0.01 hexacosanoate n C260 + 0.03 octadecanoate n C180 + 0.27 octadecenoate n C181 + 0.015 tetradecanoate n C140  (cytosol)
   Genes: TGL1 or YEH1

30. Acyl CoAzymosterol acyltransferase yeast specific
   0.655 Hexadecenoyl CoA n C161CoA + 0.01 Hexacosanoyl CoA n C260CoA + 0.27 Octadecenoyl CoA n C181CoA + 0.02 Palmitoyl CoA n C160CoA + 0.03 Stearoyl CoA n C180CoA + 0.015 Tetradecanoyl CoA n C140CoA + 0.01 zymosterol -> CoA + 0.01 zymosterol ester yeast specific  (cytosol)
   Genes: ARE1

31. zymosterol ester hydrolase yeast specific
   H2O + 0.01 zymosterol ester yeast specific -> H + 0.02 Hexadecanoate n C160 + 0.655 Hexadecenoate n C161 + 0.01 hexacosanoate n C260 + 0.03 octadecanoate n C180 + 0.27 octadecenoate n C181 + 0.015 tetradecanoate n C140 + 0.01 zymosterol  (cytosol)
   Genes: TGL1 or YEH1

32. cytochrome P450 lanosterol 14 alpha demethylase NAD, EC 1.14.14.1
   2 H + Lanosterol + 3 Nicotinamide adenine dinucleotide reduced + 3 O2 -> 4 4 dimethylcholesta 8 14 24 trienol + Formate + 4 H2O + 3 NAD+  (cytosol)
   Genes: (CYB5 and ERG11 and MCR1) or (CBR1 and CYB5 and ERG11)

33. mevalonate kinase atp, EC 2.7.1.36
   ATP + R Mevalonate -> R 5 Phosphomevalonate + ADP + H  (cytosol)
   Genes: ERG12

34. phosphomevalonate kinase, EC 2.7.4.2
   R 5 Phosphomevalonate + ATP -> R 5 Diphosphomevalonate + ADP  (cytosol)
   Genes: ERG8

35. diphosphomevalonate decarboxylase, EC 4.1.1.33
   R 5 Diphosphomevalonate + ATP -> ADP + CO2 + Isopentenyl diphosphate + Phosphate  (cytosol)
   Genes: MVD1

36. dimethylallyltranstransferase, EC 2.5.1.1
   Dimethylallyl diphosphate + Isopentenyl diphosphate -> Geranyl diphosphate + Diphosphate  (cytosol)
   Genes: ERG20

37. geranyltranstransferase, EC 2.5.1.10
   Geranyl diphosphate + Isopentenyl diphosphate -> Farnesyl diphosphate + Diphosphate  (cytosol)
   Genes: ERG20

38. farnesyltranstransferase, EC 2.5.1.29
   Farnesyl diphosphate + Isopentenyl diphosphate -> Geranylgeranyl diphosphate + Diphosphate  (cytosol)
   Genes: BTS1

39. Squalene synthase, EC 2.5.1.21
   2 Farnesyl diphosphate + H + Nicotinamide adenine dinucleotide phosphate reduced -> NADP+ + 2 Diphosphate + Squalene  (cytosol)
   Genes: ERG9

40. isopentenyl diphosphate D isomerase, EC 5.3.3.2
   Isopentenyl diphosphate <-> Dimethylallyl diphosphate  (cytosol)
   Genes: IDI1

41. mevalonate kinase ctp, EC 2.7.1.36
   CTP + R Mevalonate -> R 5 Phosphomevalonate + CDP + H  (cytosol)
   Genes: ERG12

42. mevalonate kinase gtp, EC 2.7.1.36
   GTP + R Mevalonate -> R 5 Phosphomevalonate + GDP + H  (cytosol)
   Genes: ERG12

43. mevalonate kinase utp, EC 2.7.1.36
   R Mevalonate + UTP -> R 5 Phosphomevalonate + H + UDP  (cytosol)
   Genes: ERG12

44. Squalene epoxidase endoplasmic reticular NADP, EC 1.14.99.7
   H + Nicotinamide adenine dinucleotide phosphate reduced + O2 + Squalene -> S Squalene 2 3 epoxide + H2O + NADP+  (endoplasmic_Reticulum)
   Genes: ERG1 and NCP1

45. Squalene epoxidase endoplasmic reticular NAD, EC 1.14.99.7
   H + Nicotinamide adenine dinucleotide reduced + O2 + Squalene -> S Squalene 2 3 epoxide + H2O + NAD+  (endoplasmic_Reticulum)
   Genes: (CBR1 and CYB5 and ERG1) or (CYB5 and ERG1 and MCR1)

46. zymosterol ester hydrolase yeast specific extracellular
   H2O + 0.01 zymosterol ester yeast specific -> H + 0.02 Hexadecanoate n C160 + 0.655 Hexadecenoate n C161 + 0.01 hexacosanoate n C260 + 0.03 octadecanoate n C180 + 0.27 octadecenoate n C181 + 0.015 tetradecanoate n C140 + 0.01 zymosterol  (extra_organism)
   Genes: YEH2

47. Acyl CoAergosterol acyltransferase yeast specific
   0.01 Ergosterol + 0.655 Hexadecenoyl CoA n C161CoA + 0.01 Hexacosanoyl CoA n C260CoA + 0.27 Octadecenoyl CoA n C181CoA + 0.02 Palmitoyl CoA n C160CoA + 0.03 Stearoyl CoA n C180CoA + 0.015 Tetradecanoyl CoA n C140CoA -> CoA + 0.01 ergosterol ester yeast specific  (cytosol)
   Genes: ARE1 or ARE2

48. ergosterol ester hydrolase yeast specific
   0.01 ergosterol ester yeast specific + H2O -> 0.01 Ergosterol + H + 0.02 Hexadecanoate n C160 + 0.655 Hexadecenoate n C161 + 0.01 hexacosanoate n C260 + 0.03 octadecanoate n C180 + 0.27 octadecenoate n C181 + 0.015 tetradecanoate n C140  (cytosol)
   Genes: TGL1 or YEH1

49. UDP glucoseergosterol glucosyltransferase, EC 2.4.1.173
   Ergosterol + UDPglucose -> ergosterol 3 beta D glucoside + H + UDP  (cytosol)
   Genes: ATG26

Genes: ERG24, ERG5, NCP1, CBR1, CYB5, MCR1, ERG4, ERG26, ERG27, ERG25, ERG3, ERG2, ERG20, MVD1, ARE1, YEH1, TGL1, YEH2, ARE2, ATG26, BTS1, HMG2, HMG1, ERG13, IDI1, ERG11, ERG7, ERG12, ERG8, ERG6, ERG1, ERG9

Subsystem: Sterol Metabolism